One subsystem of Lactobacillus plantarum strain P86 (Tjmoutinho/Lactobacillus), a genome-scale metabolic model of Lactiplantibacillus plantarum: 4 reactions and 9 genes.
The model file names no subsystems; reactions are grouped by the subsystem or pathway that their identifiers have in BiGG, VMH, KEGG or MetaCyc, so a group may be only a fragment of its pathway.

1. ATP:glycerol 3-phosphotransferase, EC 2.7.1.30
   ATP + Glycerol ⇌ ADP + H+ + Glycerol-3-phosphate  (cytosol)
   Genes: 1590_._333_._peg_._1139 or 1590_._333_._peg_._475

2. Glycerol:NAD+ oxidoreductase, EC 1.1.1.-, 1.1.1.1, 1.1.1.21
   NAD + Glycerol ⇌ NADH + H+ + D-Glyceraldehyde  (cytosol)
   Genes: 1590_._333_._peg_._1666 or 1590_._333_._peg_._2388 or 1590_._333_._peg_._2731 or 1590_._333_._peg_._363 or 1590_._333_._peg_._439

3. D-Glyceraldehyde:NAD+ oxidoreductase, EC 1.2.1.3
   H2O + NAD + D-Glyceraldehyde → NADH + 2 H+ + Glycerate  (cytosol)
   Genes: 1590_._333_._peg_._302

4. propane-1,3-diol:NAD+ 1-oxidoreductase, EC 1.1.1.202
   NAD + 1,3-Propanediol ⇌ NADH + H+ + 3-Hydroxypropanal  (cytosol)
   Genes: 1590_._333_._peg_._2439 or 1590_._333_._peg_._2439

Genes: 1590_._333_._peg_._1139, 1590_._333_._peg_._475, 1590_._333_._peg_._1666, 1590_._333_._peg_._2388, 1590_._333_._peg_._2731, 1590_._333_._peg_._363, 1590_._333_._peg_._439, 1590_._333_._peg_._2439, 1590_._333_._peg_._302

Subsystem: Glycerolipid metabolism